JX_bin_5_pep (JianfengLiu1/Biohydrogen_GEMs_iMeta): Reactions with no subsystem
Organism: an organism or community that the file does not name
141 reactions and 7 genes.

1. CTP synthase (NH3) (CTPS1_2)
   ATP + Ammonia + UTP => ADP + CTP + H+ + Phosphate  (cytosol)
   Genes: JX_bin_5_GM001359

2. Biomass reaction (Growth)
   0.000223 10-Formyltetrahydrofolate + 0.513689 L-Alanine + 0.000223 S-Adenosyl-L-methionine + 0.295792 L-Arginine + 0.241055 L-Asparagine + 0.241055 L-Aspartate + 54.1248 ATP + 0.005205 Calcium + 0.005205 Chloride + 0.000576 CoA + 0.0001 Co2+ + 0.133508 CTP + 0.000709 Copper + 0.09158 L-Cysteine + 0.026166 DATP + 0.027017 DCTP + 0.027017 DGTP + 0.026166 DTTP + 0.000223 FAD + 0.006715 Fe2+ + 0.007808 Iron (Fe3+) + 0.26316 L-Glutamine + 0.26316 L-Glutamate + 0.612638 Glycine + 0.215096 GTP + 48.6015 H2O + 0.094738 L-Histidine + 0.290529 L-Isoleucine + 0.195193 Potassium + 0.450531 L-Leucine + 0.343161 L-Lysine + 0.153686 L-Methionine + 0.008675 Magnesium + 0.000223 5,10-Methylenetetrahydrofolate + 0.000691 Manganese + 0.0001 Menaquinol 8 + 0.001831 NAD+ + 0.000447 NADP+ + 0.185265 L-Phenylalanine + 0.221055 L-Proline + 0.000223 Pyridoxal 5'-phosphate + 0.000223 Riboflavin C17H20N4O6 + 0.215792 L-Serine + 0.004338 Sulfate + 0.000223 5,6,7,8-Tetrahydrofolate + 0.000223 Thiamine diphosphate + 0.253687 L-Threonine + 0.056843 L-Tryptophan + 0.137896 L-Tyrosine + 0.1 Undecaprenyl-diphospho-N-acetylmuramoyl-(N-acetylglucosamine)-L-ala-D-glu-meso-2,6-diaminopimeloyl-D-ala-D-ala + 0.144104 UTP + 0.423162 L-Valine + 0.000341 Zinc => 53.95 ADP + 53.95 H+ + 53.9457 Phosphate + 0.773903 Diphosphate  (cytosol)

3. Ferredoxin thioredoxin reductase (FTR), EC 1.8.7.2
   2 Reduced ferredoxin + 2 H+ + Oxidized thioredoxin => 2 Oxidized ferredoxin + Reduced thioredoxin  (cytosol)

4. NADH peroxidase (NADHPO), EC 1.11.1.1
   Hydrogen peroxide + H+ + NADH => 2 H2O + NAD+  (cytosol)
   Genes: JX_bin_5_GM001436

5. NADH oxidase (NOX), EC 1.6.3.1, 1.6.3.3
   H+ + NADH + O2 => Hydrogen peroxide + NAD+  (cytosol)
   Genes: JX_bin_5_GM000507 or (JX_bin_5_GM001401 and JX_bin_5_GM001402)

6. Phosphoserine aminotransferase (PSTA)
   3-Phosphohydroxypyruvate + L-Glutamate <=> 2-Oxoglutarate + O-Phospho-L-serine  (cytosol)
   Genes: JX_bin_5_GM001204

7. O-phospho-L-serine phosphohydrolase (PSP_1)
   H2O + O-Phospho-L-serine => Phosphate + L-Serine  (cytosol)

8. Aromatic amino acid aminotransferase phenylalanine (araphe2)
   (S)-3-Methyl-2-oxopentanoate + L-Phenylalanine <=> L-Isoleucine + Phenylpyruvate  (cytosol)

9. 2-Oxobutanoate exchange (EX_2obut_e)
   2-Oxobutanoate <=>  (extracellular space)

10. 3'-GMP exchange (EX_3gmp_e)
   Guanosine 3 phosphate <=>  (extracellular space)

11. 4-Hydroxyphenylacetaldehyde exchange (EX_4hoxpacd_e)
   4-Hydroxyphenylacetaldehyde <=>  (extracellular space)

12. EX_5mdru1p_e
   5-Methylthio-5-deoxy-D-ribulose 1-phosphate <=>  (extracellular space)

13. L-alanine-D-glutamate-meso-2,6-diaminoheptanedioate exchange (EX_LalaDgluMdap_e)
   L-alanine-D-glutamate-meso-2,6-diaminoheptanedioate <=>  (extracellular space)

14. R  3 hydroxyheptanoic acid exchange (EX_R_3hhpa_e)
   3 hydroxyheptanoic acid <=>  (extracellular space)

15. EX_abg4_e
   4-aminobenzoate-glutamate <=>  (extracellular space)

16. Acetaldehyde exchange (EX_acald_e)
   Acetaldehyde <=>  (extracellular space)

17. N-Acetyl-D-glucosamine 1-phosphate exchange (EX_acgam1p_e)
   N-Acetyl-D-glucosamine 1-phosphate <=>  (extracellular space)

18. Exchange of N-Acetyl-L-Glutamate (EX_acglu_e)
   N-Acetyl-L-glutamate <=>  (extracellular space)

19. N-Acetyl-D-mannosamine exchange (EX_acmana_e)
   N-Acetyl-D-mannosamine <=>  (extracellular space)

20. EX actn R LPAREN e RPAREN (EX_actn__R_e)
   R Acetoin <=>  (extracellular space)

21. EX ad LPAREN e RPAREN (EX_ad_e)
   Acetamide <=>  (extracellular space)

22. Adenosine exchange (EX_adn_e)
   Adenosine <=>  (extracellular space)

23. Ala L asp L exchange (EX_ala_L_asp__L_e)
   Ala L asp L <=>  (extracellular space)

24. Ala L glu L exchange (EX_ala_L_glu__L_e)
   Ala L glu L <=>  (extracellular space)

25. EX_ala_L_thr__L_e
   Ala-L-Thr-L <=>  (extracellular space)

26. L-Alanine exchange (EX_ala__L_e)
   L-Alanine <=>  (extracellular space)

27. Ala-gln exchange (EX_ala_gln_e)
   Ala-Gln <=>  (extracellular space)

28. Ala-His exchange (EX_ala_his_e)
   Ala-His <=>  (extracellular space)

29. Ala-leu exchange (EX_ala_leu_e)
   Ala-Leu <=>  (extracellular space)

30. L-alanylglycine exchange (EX_alagly_e)
   L-alanylglycine <=>  (extracellular space)

31. N-Acetyl-D-glucosamine(anhydrous)N-Acetylmuramic acid exchange (EX_anhgm_e)
   N-Acetyl-D-glucosamine(anhydrous)N-Acetylmuramic acid <=>  (extracellular space)

32. L-Arginine exchange (EX_arg__L_e)
   L-Arginine <=>  (extracellular space)

33. L-Asparagine exchange (EX_asn__L_e)
   L-Asparagine <=>  (extracellular space)

34. L-Aspartate exchange (EX_asp__L_e)
   L-Aspartate <=>  (extracellular space)

35. Benzoate exchange (EX_bz_e)
   Benzoate <=>  (extracellular space)

36. Calcium exchange (EX_ca2_e), EC 3.6.3.8
   Calcium <=>  (extracellular space)

37. Choline exchange (EX_chol_e)
   Choline <=>  (extracellular space)

38. Citrate exchange (EX_cit_e)
   Citrate <=>  (extracellular space)

39. Chloride exchange (EX_cl_e)
   Chloride <=>  (extracellular space)

40. CO2 exchange (EX_co2_e)
   CO2 <=>  (extracellular space)

41. EX co LPAREN e RPAREN (EX_co_e)
   Carbon monoxide <=>  (extracellular space)

42. Co2+ exchange (EX_cobalt2_e)
   Co2+ <=>  (extracellular space)

43. Cu2+ exchange (EX_cu2_e)
   Copper <=>  (extracellular space)

44. L-Cysteine exchange (EX_cys__L_e)
   L-Cysteine <=>  (extracellular space)

45. Dextrin exchange (EX_dextrin_e)
   Dextrin <=>  (extracellular space)

46. Ethanol exchange (EX_etoh_e)
   Ethanol <=>  (extracellular space)

47. Fe2+ exchange (EX_fe2_e)
   Fe2+ <=>  (extracellular space)

48. Fe3+ exchange (EX_fe3_e)
   Iron (Fe3+) <=>  (extracellular space)

49. Fe(III)dicitrate exchange (EX_fe3dcit_e)
   Fe(III)dicitrate <=>  (extracellular space)

50. Ferrypyoverdine  P putida KT2440 specific  exchange (EX_fe3pyovd_kt_e)
   Ferrypyoverdine P putida KT2440 specific <=>  (extracellular space)

51. D-Fructose exchange (EX_fru_e)
   D-Fructose <=>  (extracellular space)

52. D-Galactarate exchange (EX_galct__D_e)
   D-Galactarate <=>  (extracellular space)

53. D-Glucosamine 6-phosphate exchange (EX_gam6p_e)
   D-Glucosamine 6-phosphate <=>  (extracellular space)

54. L-Glutamine exchange (EX_gln__L_e)
   L-Glutamine <=>  (extracellular space)

55. L-Glutamate exchange (EX_glu__L_e)
   L-Glutamate <=>  (extracellular space)

56. Beta-1,3/1,4-glucan (Barley, n=4, Glc beta1->3,4 Glc) exchange (EX_glucan4_e)
   Beta-1,3/1,4-glucan (Barley, n=4, Glc beta1->3,4 Glc) <=>  (extracellular space)

57. Beta-1,3/1,4-glucan (Barley, n=6, Glc beta1->3,4 Glc) exchange (EX_glucan6_e)
   Beta-1,3/1,4-glucan (Barley, n=6, Glc beta1->3,4 Glc) <=>  (extracellular space)

58. Gly asn L exchange (EX_gly_asn__L_e)
   Gly asn L <=>  (extracellular space)

59. Gly asp L exchange (EX_gly_asp__L_e)
   Gly asp L <=>  (extracellular space)

60. Gly-cys exchange (EX_gly_cys_e)
   Gly-Cys <=>  (extracellular space)

61. Glycine exchange (EX_gly_e)
   Glycine <=>  (extracellular space)

62. EX_gly_gln_e
   Gly-Gln <=>  (extracellular space)

63. Gly glu L exchange (EX_gly_glu__L_e)
   Gly glu L <=>  (extracellular space)

64. EX_gly_leu_e
   Gly-Leu <=>  (extracellular space)

65. Gly-met exchange (EX_gly_met_e)
   Gly-Met <=>  (extracellular space)

66. Gly-Phe exchange (EX_gly_phe_e)
   Gly-Phe <=>  (extracellular space)

67. Gly pro L exchange (EX_gly_pro__L_e)
   Gly pro L C7H12N2O3 <=>  (extracellular space)

68. Gly-tyr exchange (EX_gly_tyr_e)
   Gly-Tyr <=>  (extracellular space)

69. Glycine betaine exchange (EX_glyb_e)
   Glycine betaine <=>  (extracellular space)

70. EX_glyglygln_e
   Glycine-glycine-glutamine tripeptide <=>  (extracellular space)

71. Reduced glutathione exchange (EX_gthrd_e)
   Reduced glutathione <=>  (extracellular space)

72. Guanine exchange (EX_gua_e)
   Guanine <=>  (extracellular space)

73. H2 exchange (EX_h2_e)
   Hydrogen <=>  (extracellular space)

74. Hydrogen peroxide exchange (EX_h2o2_e)
   Hydrogen peroxide <=>  (extracellular space)

75. H2O exchange (EX_h2o_e)
   H2O <=>  (extracellular space)

76. Hydrogen sulfide exchange (EX_h2s_e)
   Hydrogen sulfide <=>  (extracellular space)

77. H+ exchange (EX_h_e)
   H+ <=>  (extracellular space)

78. EX_ham_e
   Hydroxylamine <=>  (extracellular space)

79. Hexadecenoate (n-C16:1) exchange (EX_hdcea_e)
   Hexadecenoate (n-C16:1) <=>  (extracellular space)

80. L-Histidine exchange (EX_his__L_e)
   L-Histidine <=>  (extracellular space)

81. L-Isoleucine exchange (EX_ile__L_e)
   L-Isoleucine <=>  (extracellular space)

82. EX_istfrnA_e
   Iron bound extracellular staphyloferrin A <=>  (extracellular space)

83. EX_istfrnB_e
   Iron bound extracellular staphyloferrin B <=>  (extracellular space)

84. K+ exchange (EX_k_e)
   Potassium <=>  (extracellular space)

85. Lactose exchange (EX_lcts_e)
   Lactose <=>  (extracellular space)

86. L-Leucine exchange (EX_leu__L_e)
   L-Leucine <=>  (extracellular space)

87. Laminaribiose exchange (EX_lmn2_e)
   Laminaribiose <=>  (extracellular space)

88. L-Lysine exchange (EX_lys__L_e)
   L-Lysine <=>  (extracellular space)

89. EX_lysglugly_e
   Lysine-glutamine-glycine tripeptide <=>  (extracellular space)

90. Maltohexaose exchange (EX_malthx_e)
   Maltohexaose <=>  (extracellular space)

91. D Mannose 1 phosphate exchange (EX_man1p_e)
   D-Mannose 1-phosphate <=>  (extracellular space)

92. EX_man6pglyc_e
   2(alpha-D-Mannosyl-6-phosphate)-D-glycerate <=>  (extracellular space)

93. Mannotetraose exchange (EX_manttr_e)
   Mannotetraose <=>  (extracellular space)

94. Melibiose exchange (EX_melib_e)
   Melibiose <=>  (extracellular space)

95. Methanol exchange (EX_meoh_e)
   Methanol <=>  (extracellular space)

96. Met L ala L exchange (EX_met_L_ala__L_e)
   Met L ala L C8H16N2O3S <=>  (extracellular space)

97. D-Methionine exchange (EX_met__D_e)
   D-Methionine <=>  (extracellular space)

98. L-Methionine exchange (EX_met__L_e)
   L-Methionine <=>  (extracellular space)

99. L Methionine S oxide exchange (EX_metox_e)
   L Methionine S oxide <=>  (extracellular space)

100. Mg exchange (EX_mg2_e)
   Magnesium <=>  (extracellular space)

101. Mn2+ exchange (EX_mn2_e)
   Manganese <=>  (extracellular space)

102. Molybdate exchange (EX_mobd_e)
   Molybdate <=>  (extracellular space)

103. Methanesulfonate exchange (EX_mso3_e)
   Methanesulfonate <=>  (extracellular space)

104. Ammonia exchange (EX_nh4_e)
   Ammonium <=>  (extracellular space)

105. NMN exchange (EX_nmn_e)
   NMN <=>  (extracellular space)

106. Nitrite exchange (EX_no2_e)
   Nitrite <=>  (extracellular space)

107. O2 exchange (EX_o2_e)
   O2 <=>  (extracellular space)

108. L-Phenylalanine exchange (EX_phe__L_e)
   L-Phenylalanine <=>  (extracellular space)

109. Phosphate exchange (EX_pi_e)
   Phosphate <=>  (extracellular space)

110. Propanoyl phosphate exchange (EX_ppap_e)
   Propanoyl phosphate <=>  (extracellular space)

111. L-Proline exchange (EX_pro__L_e)
   L-Proline <=>  (extracellular space)

112. EX_prohisglu_e
   Proline-histidine-glutamine tripeptide <=>  (extracellular space)

113. Putrescine exchange (EX_ptrc_e)
   Putrescine <=>  (extracellular space)

114. Pyoverdine  P putida specific  exchange (EX_pyovd_kt_e)
   Pyoverdine P putida specific <=>  (extracellular space)

115. L-Serine exchange (EX_ser__L_e)
   L-Serine <=>  (extracellular space)

116. EX_serglugly_e
   Serine-glutamine-glycine tripeptide <=>  (extracellular space)

117. Sulfite exchange (EX_so3_e)
   Sulfite <=>  (extracellular space)

118. Sulfate exchange (EX_so4_e)
   Sulfate <=>  (extracellular space)

119. Spermidine exchange (EX_spmd_e)
   Spermidine <=>  (extracellular space)

120. EX_stfrnA_e
   Staphyloferrin A <=>  (extracellular space)

121. EX_stfrnB_e
   Staphyloferrin B <=>  (extracellular space)

122. Taurine exchange (EX_taur_e)
   Taurine <=>  (extracellular space)

123. EX_tgt_e
   Tagatose <=>  (extracellular space)

124. Thiamin exchange (EX_thm_e)
   Thiamin <=>  (extracellular space)

125. L-Threonine exchange (EX_thr__L_e)
   L-Threonine <=>  (extracellular space)

126. Thymine exchange (EX_thym_e)
   Thymine <=>  (extracellular space)

127. EX tol LPAREN e RPAREN (EX_tol_e)
   Toluene <=>  (extracellular space)

128. L-Tryptophan exchange (EX_trp__L_e)
   L-Tryptophan <=>  (extracellular space)

129. Tetradecanoate (n-C14:0) exchange (EX_ttdca_e)
   Tetradecanoate (n-C14:0) <=>  (extracellular space)

130. Tyramine exchange (EX_tym_e)
   Tyramine <=>  (extracellular space)

131. L-Tyrosine exchange (EX_tyr__L_e)
   L-Tyrosine <=>  (extracellular space)

132. Undecaprenyl diphosphate exchange (EX_udcpdp_e)
   Undecaprenyl diphosphate <=>  (extracellular space)

133. Undecaprenyl phosphate exchange (EX_udcpp_e)
   Undecaprenyl phosphate <=>  (extracellular space)

134. Urea exchange (EX_urea_e)
   Urea <=>  (extracellular space)

135. L-Valine exchange (EX_val__L_e)
   L-Valine <=>  (extracellular space)

136. Xylotriose exchange (EX_xyl3_e)
   Xylotriose <=>  (extracellular space)

137. Xylobiose exchange (EX_xylb_e)
   Xylobiose <=>  (extracellular space)

138. Zinc exchange (EX_zn2_e)
   Zinc <=>  (extracellular space)

139. 2-aceto-2-hydroxybutanoate synthase (ACHBS2)
   2-(alpha-Hydroxyethyl)thiamine diphosphate + 2-Oxobutanoate => (S)-2-Aceto-2-hydroxybutanoate + H+ + Thiamine diphosphate  (cytosol)
   Genes: JX_bin_5_GM001211

140. Pyruvate acetaldehydetransferase (decarboxylating) (ACLSa_1)
   2 H+ + Pyruvate + Thiamine diphosphate => 2-(alpha-Hydroxyethyl)thiamine diphosphate + CO2  (cytosol)
   Genes: JX_bin_5_GM001211

141. Acetolactate synthase (ACLSb_1)
   2-(alpha-Hydroxyethyl)thiamine diphosphate + Pyruvate => (S)-2-Acetolactate + H+ + Thiamine diphosphate  (cytosol)
   Genes: JX_bin_5_GM001211

Genes: JX_bin_5_GM001211, JX_bin_5_GM001359, JX_bin_5_GM001436, JX_bin_5_GM000507, JX_bin_5_GM001401, JX_bin_5_GM001402, JX_bin_5_GM001204